Fatty Acid Degradation in Firmicutes bacterium CAG:194 (metagenomic species pangenome msp_0168)
Subsystem of Gut microbiome atlas model msp_0168, a genome-scale metabolic model of Firmicutes bacterium CAG:194 (metagenomic species pangenome msp_0168). It holds 6 reactions.
The model file names no subsystems; reactions are grouped by the subsystem or pathway that their identifiers have in BiGG, VMH, KEGG or MetaCyc, so a group may be only a fragment of its pathway.

1. Acetyl-CoA:acetyl-CoA C-acetyltransferase, EC 2.3.1.16, 2.3.1.9
   CoA + Acetoacetyl-CoA -> 2 Acetyl-CoA  (cytosol)

2. (S)-3-Hydroxybutanoyl-CoA hydro-lyase, EC 4.2.1.17
   (S)-3-Hydroxybutyryl-CoA <-> H2O + Crotonyl-CoA  (cytosol)

3. Butanoyl-CoA:oxygen 2-oxidoreductase, EC 1.3.3.6, 1.3.99.2, 1.3.99.3, 1.3.99.-
   Crotonyl-CoA + FADH2 -> FAD + Butyryl-CoA  (cytosol)

4. Hexanoyl-CoA:(acceptor) 2,3-oxidoreductase, EC 1.3.3.6, 1.3.99.2, 1.3.99.3, 1.3.99.13, 1.3.99.-
   FADH2 + (2E)-Hexenoyl-CoA -> FAD + Hexanoyl-CoA  (cytosol)

5. primary_alcohol:NAD+ oxidoreductase, EC 1.1.1.1, 1.1.1.71
   NADH + H+ + RCHO -> NAD + 1-Alcohol  (cytosol)

6. Rubredoxin:NAD+ oxidoreductase, EC 1.18.1.1, 1.18.1.4
   NAD + Reduced rubredoxin <-> NADH + H+ + Oxidized rubredoxin  (cytosol)